Reactions with no subsystem in Yarrowia lipolytica (part 9 of 10)
Subsystem of v4.1.2 (JBiaggi/GECKO), a genome-scale metabolic model of Yarrowia lipolytica. It holds 2514 reactions and 838 genes.

reaction | equation | compartment | EC | gene rule | PMID
usage_prot_Q6CFS9 | prot_pool → prot_Q6CFS9 | cytoplasm | - | YALI0B04180g | -
usage_prot_Q6CFT7 | prot_pool → prot_Q6CFT7 | cytoplasm | - | YALI0B03982g | -
usage_prot_Q6CFU6 | prot_pool → prot_Q6CFU6 | cytoplasm | - | YALI0B03630g | -
usage_prot_Q6CFU7 | prot_pool → prot_Q6CFU7 | cytoplasm | - | YALI0B03564g | -
usage_prot_Q6CFV5 | prot_pool → prot_Q6CFV5 | cytoplasm | - | YALI0B03344g | -
usage_prot_Q6CFX1 | prot_pool → prot_Q6CFX1 | cytoplasm | - | YALI0B02852g | -
usage_prot_Q6CFX7 | prot_pool → prot_Q6CFX7 | cytoplasm | - | YALI0B02728g | -
usage_prot_Q6CFY4 | prot_pool → prot_Q6CFY4 | cytoplasm | - | YALI0B02544g | -
usage_prot_Q6CFY9 | prot_pool → prot_Q6CFY9 | cytoplasm | - | YALI0B02376g | -
usage_prot_Q6CFZ5 | prot_pool → prot_Q6CFZ5 | cytoplasm | - | YALI0B02222g | -
usage_prot_Q6CFZ7 | prot_pool → prot_Q6CFZ7 | cytoplasm | - | YALI0B02178g | -
usage_prot_Q6CG11 | prot_pool → prot_Q6CG11 | cytoplasm | - | YALI0B01826g | -
usage_prot_Q6CG17 | prot_pool → prot_Q6CG17 | cytoplasm | - | YALI0B01672g | -
usage_prot_Q6CG23 | prot_pool → prot_Q6CG23 | cytoplasm | - | YALI0B01540g | -
usage_prot_Q6CG29 | prot_pool → prot_Q6CG29 | cytoplasm | - | YALI0B01364g | -
usage_prot_Q6CG51 | prot_pool → prot_Q6CG51 | cytoplasm | - | YALI0B00836g | -
usage_prot_Q6CG56 | prot_pool → prot_Q6CG56 | cytoplasm | - | YALI0B00726g | -
usage_prot_Q6CG57 | prot_pool → prot_Q6CG57 | cytoplasm | - | YALI0B00704g | -
usage_prot_Q6CG63 | prot_pool → prot_Q6CG63 | cytoplasm | - | YALI0B00572g | -
usage_prot_Q6CG69 | prot_pool → prot_Q6CG69 | cytoplasm | - | YALI0B00396g | -
maltose transport | 0.270733 prot_Q6CG69 [cytoplasm] + H+ [extracellular] + maltose [extracellular] → H+ [cytoplasm] + maltose [cytoplasm] | several | - | YALI0B00396g | 7483839
trehalose transporter | 0.275047 prot_Q6CG69 [cytoplasm] + H+ [cytoplasm] + trehalose [cytoplasm] → H+ [extracellular] + trehalose [extracellular] | several | - | YALI0B00396g | 10957961
trehalose transporter (reversible) | 2.32079 prot_Q6CH11 [cytoplasm] + H+ [extracellular] + trehalose [extracellular] → H+ [cytoplasm] + trehalose [cytoplasm] | several | - | YALI0A14212g | 10957961
trehalose transporter | 2.32079 prot_Q6CH11 [cytoplasm] + H+ [cytoplasm] + trehalose [cytoplasm] → H+ [extracellular] + trehalose [extracellular] | several | - | YALI0A14212g | 10957961
trehalose transporter (reversible) | 0.275047 prot_Q6CG69 [cytoplasm] + H+ [extracellular] + trehalose [extracellular] → H+ [cytoplasm] + trehalose [cytoplasm] | several | - | YALI0B00396g | 10957961
trehalose vacuolar transport | trehalose [cytoplasm] → trehalose [vacuole] | several | - | - | -
trehalose vacuolar transport (reversible) | trehalose [vacuole] → trehalose [cytoplasm] | several | - | - | -
usage_prot_Q6CG74 | prot_pool → prot_Q6CG74 | cytoplasm | - | YALI0B00220g | -
usage_prot_Q6CG81 | prot_pool → prot_Q6CG81 | cytoplasm | - | YALI0A21417g | -
usage_prot_Q6CG86 | prot_pool → prot_Q6CG86 | cytoplasm | - | YALI0A21307g | -
phosphate transport | 1.19854 prot_Q6CG86 [cytoplasm] + H+ [extracellular] + phosphate [extracellular] → H+ [cytoplasm] + phosphate [cytoplasm] | several | - | YALI0A21307g | -
phosphate transport (reversible) | 1.19854 prot_Q6CG86 [cytoplasm] + H+ [cytoplasm] + phosphate [cytoplasm] → H+ [extracellular] + phosphate [extracellular] | several | - | YALI0A21307g | -
usage_prot_Q6CG88 | prot_pool → prot_Q6CG88 | cytoplasm | - | YALI0A21263g | -
usage_prot_Q6CG92 | prot_pool → prot_Q6CG92 | cytoplasm | - | YALI0A21153g | -
usage_prot_Q6CGA0 | prot_pool → prot_Q6CGA0 | cytoplasm | - | YALI0A20988g | -
ornithine transport | 0.0795186 prot_Q6CGA0 [cytoplasm] + H+ [cytoplasm] + ornithine [mitochondrion] → H+ [mitochondrion] + ornithine [cytoplasm] | several | - | YALI0A20988g | 10428783
usage_prot_Q6CGA3 | prot_pool → prot_Q6CGA3 | cytoplasm | - | YALI0A20922g | -
usage_prot_Q6CGD3 | prot_pool → prot_Q6CGD3 | cytoplasm | - | YALI0A20295g | -
ADP-ribose 2,3-cyclic phosphodiesterase | 0.00727896 prot_Q6CGD3 + 2',3'-cyclic AMP + H+ + H2O → adenosine 2'-phosphate | cytoplasm | 3.1.4.37 | YALI0A20295g | 10734185
usage_prot_Q6CGE0 | prot_pool → prot_Q6CGE0 | cytoplasm | - | YALI0A20108g | -
usage_prot_Q6CGG5 | prot_pool → prot_Q6CGG5 | cytoplasm | - | YALI0A19558g | -
4-aminobutyrate transport | 9.47995 prot_Q6CGG5 [cytoplasm] + gamma-aminobutyrate [extracellular] + H+ [extracellular] → gamma-aminobutyrate [cytoplasm] + H+ [cytoplasm] | several | - | YALI0A19558g | -
5-aminolevulinate transport | 20.6786 prot_Q6CGG5 [cytoplasm] + 5-aminolevulinate [extracellular] + H+ [extracellular] → 5-aminolevulinate [cytoplasm] + H+ [cytoplasm] | several | - | YALI0A19558g | -
usage_prot_Q6CGH7 | prot_pool → prot_Q6CGH7 | cytoplasm | - | YALI0A19206g | -
usage_prot_Q6CGI2 | prot_pool → prot_Q6CGI2 | cytoplasm | - | YALI0A19096g | -
3-hydroxyacyl-thioester dehydratase (trans-but-2-enoyl-ACP) | 0.666231 prot_Q6CGI2 [cytoplasm] + 3-hydroxybutanoyl-ACP [mitochondrion] → H2O [mitochondrion] + trans-but-2-enoyl-ACP [mitochondrion] | several | 4.2.1.- | YALI0A19096g | 15387819
3-hydroxyacyl-thioester dehydratase (trans-but-2-enoyl-ACP) (reversible) | 0.666231 prot_Q6CGI2 [cytoplasm] + H2O [mitochondrion] + trans-but-2-enoyl-ACP [mitochondrion] → 3-hydroxybutanoyl-ACP [mitochondrion] | several | 4.2.1.- | YALI0A19096g | 15387819
3-hydroxyacyl-thioester dehydratase (trans-hex-2-enoyl-ACP) | 0.666231 prot_Q6CGI2 [cytoplasm] + 3-hydroxyhexanoyl-ACP [mitochondrion] → H2O [mitochondrion] + trans-hex-2-enoyl-ACP [mitochondrion] | several | 4.2.1.- | YALI0A19096g | 15387819
3-hydroxyacyl-thioester dehydratase (trans-hex-2-enoyl-ACP) (reversible) | 0.666231 prot_Q6CGI2 [cytoplasm] + H2O [mitochondrion] + trans-hex-2-enoyl-ACP [mitochondrion] → 3-hydroxyhexanoyl-ACP [mitochondrion] | several | 4.2.1.- | YALI0A19096g | 15387819
3-hydroxyacyl-thioester dehydratase (trans-oct-2-enoyl-ACP) | 0.666231 prot_Q6CGI2 [cytoplasm] + 3-hydroxyoctanoyl-ACP [mitochondrion] → H2O [mitochondrion] + trans-oct-2-enoyl-ACP [mitochondrion] | several | 4.2.1.- | YALI0A19096g | 15387819
3-hydroxyacyl-thioester dehydratase (trans-oct-2-enoyl-ACP) (reversible) | 0.666231 prot_Q6CGI2 [cytoplasm] + H2O [mitochondrion] + trans-oct-2-enoyl-ACP [mitochondrion] → 3-hydroxyoctanoyl-ACP [mitochondrion] | several | 4.2.1.- | YALI0A19096g | 15387819
usage_prot_Q6CGI3 | prot_pool → prot_Q6CGI3 | cytoplasm | - | YALI0A19074g | -
usage_prot_Q6CGM1 | prot_pool → prot_Q6CGM1 | cytoplasm | - | YALI0A18183g | -
choline transport | 0.165908 prot_Q6CGM1 [cytoplasm] + choline [extracellular] + H+ [extracellular] → choline [cytoplasm] + H+ [cytoplasm] | several | - | YALI0A18183g | -
choline transport (reversible) | choline [cytoplasm] → choline [cell envelope] | several | - | - | -
choline transport | choline [cell envelope] → choline [cytoplasm] | several | - | - | -
usage_prot_Q6CGM4 | prot_pool → prot_Q6CGM4 | cytoplasm | - | YALI0A18062g | -
usage_prot_Q6CGP7 | prot_pool → prot_Q6CGP7 | cytoplasm | - | YALI0A17468g | -
usage_prot_Q6CGR6 | prot_pool → prot_Q6CGR6 | cytoplasm | - | YALI0A16863g | -
fadH2 transport | 6.66281 prot_Q6CGR6 [cytoplasm] + FADH2 [mitochondrion] → FADH2 [cytoplasm] | several | - | YALI0A16863g | 8631763
usage_prot_Q6CGS4 | prot_pool → prot_Q6CGS4 | cytoplasm | - | YALI0A16698g | -
5-methylthioribose-1-phosphate isomerase | 24.5252 prot_Q6CGS4 + S-methyl-5-thio-alpha-D-ribose 1-phosphate → S-methyl-5-thio-D-ribulose 1-phosphate | cytoplasm | - | YALI0A16698g | 14506228
5-methylthioribose-1-phosphate isomerase (reversible) | S-methyl-5-thio-D-ribulose 1-phosphate + 4.12342 prot_Q6CGS4 → S-methyl-5-thio-alpha-D-ribose 1-phosphate | cytoplasm | - | YALI0A16698g | 14506228
usage_prot_Q6CGT5 | prot_pool → prot_Q6CGT5 | cytoplasm | - | YALI0A16379g | -
usage_prot_Q6CGV1 | prot_pool → prot_Q6CGV1 | cytoplasm | - | YALI0A15972g | -
usage_prot_Q6CGV2 | prot_pool → prot_Q6CGV2 | cytoplasm | - | YALI0A15950g | -
usage_prot_Q6CGV3 | prot_pool → prot_Q6CGV3 | cytoplasm | - | YALI0A15906g | -
usage_prot_Q6CGW3 | prot_pool → prot_Q6CGW3 | cytoplasm | - | YALI0A15576g | -
usage_prot_Q6CGX5 | prot_pool → prot_Q6CGX5 | cytoplasm | - | YALI0A15147g | -
usage_prot_Q6CGX6 | prot_pool → prot_Q6CGX6 | cytoplasm | - | YALI0A15125g | -
phosphate transport | 1.21071 prot_Q6CGX6 [cytoplasm] + H+ [extracellular] + phosphate [extracellular] → H+ [cytoplasm] + phosphate [cytoplasm] | several | - | YALI0A15125g | -
phosphate transport (reversible) | 1.21071 prot_Q6CGX6 [cytoplasm] + H+ [cytoplasm] + phosphate [cytoplasm] → H+ [extracellular] + phosphate [extracellular] | several | - | YALI0A15125g | -
usage_prot_Q6CGY9 | prot_pool → prot_Q6CGY9 | cytoplasm | - | YALI0A14806g | -
usage_prot_Q6CGZ0 | prot_pool → prot_Q6CGZ0 | cytoplasm | - | YALI0A14784g | -
usage_prot_Q6CH03 | prot_pool → prot_Q6CH03 | cytoplasm | - | YALI0A14498g | -
usage_prot_Q6CH11 | prot_pool → prot_Q6CH11 | cytoplasm | - | YALI0A14212g | -
maltose transport | 2.80469 prot_Q6CH11 [cytoplasm] + H+ [extracellular] + maltose [extracellular] → H+ [cytoplasm] + maltose [cytoplasm] | several | - | YALI0A14212g | 7483839
usage_prot_Q6CH12 | prot_pool → prot_Q6CH12 | cytoplasm | - | YALI0A14157g | -
usage_prot_Q6CH25 | prot_pool → prot_Q6CH25 | cytoplasm | - | YALI0A13387g | -
usage_prot_Q6CH50 | prot_pool → prot_Q6CH50 | cytoplasm | - | YALI0A12353g | -
usage_prot_Q6CH62 | prot_pool → prot_Q6CH62 | cytoplasm | - | YALI0A12045g | -
usage_prot_Q6CH91 | prot_pool → prot_Q6CH91 | cytoplasm | - | YALI0A11143g | -
usage_prot_Q6CHC2 | prot_pool → prot_Q6CHC2 | cytoplasm | - | YALI0A10310g | -
usage_prot_Q6CHD4 | prot_pool → prot_Q6CHD4 | cytoplasm | - | YALI0A10032g | -
usage_prot_Q6CHD8 | prot_pool → prot_Q6CHD8 | cytoplasm | - | YALI0A09900g | -
usage_prot_Q6CHE0 | prot_pool → prot_Q6CHE0 | cytoplasm | - | YALI0A09856g | -
usage_prot_Q6CHE9 | prot_pool → prot_Q6CHE9 | cytoplasm | - | YALI0A09636g | -
usage_prot_Q6CHF9 | prot_pool → prot_Q6CHF9 | cytoplasm | - | YALI0A09427g | -
usage_prot_Q6CHH7 | prot_pool → prot_Q6CHH7 | cytoplasm | - | YALI0A08734g | -
usage_prot_Q6CHH8 | prot_pool → prot_Q6CHH8 | cytoplasm | - | YALI0A08668g | -
usage_prot_Q6CHJ3 | prot_pool → prot_Q6CHJ3 | cytoplasm | - | YALI0A08217g | -
usage_prot_Q6CHK1 | prot_pool → prot_Q6CHK1 | cytoplasm | - | YALI0A08041g | -
usage_prot_Q6CHL8 | prot_pool → prot_Q6CHL8 | cytoplasm | - | YALI0A07579g | -
4-aminobutyrate transport | 7.03258 prot_Q6CHL8 [cytoplasm] + gamma-aminobutyrate [extracellular] + H+ [extracellular] → gamma-aminobutyrate [cytoplasm] + H+ [cytoplasm] | several | - | YALI0A07579g | -
5-aminolevulinate transport | 6.71946 prot_Q6CHL8 [cytoplasm] + 5-aminolevulinate [extracellular] + H+ [extracellular] → 5-aminolevulinate [cytoplasm] + H+ [cytoplasm] | several | - | YALI0A07579g | -
usage_prot_Q6CHN2 | prot_pool → prot_Q6CHN2 | cytoplasm | - | YALI0A06974g | -
usage_prot_Q6CHP1 | prot_pool → prot_Q6CHP1 | cytoplasm | - | YALI0A06787g | -
usage_prot_Q6CHP7 | prot_pool → prot_Q6CHP7 | cytoplasm | - | YALI0A06655g | -
usage_prot_Q6CHQ0 | prot_pool → prot_Q6CHQ0 | cytoplasm | - | YALI0A06589g | -
usage_prot_Q6CHS7 | prot_pool → prot_Q6CHS7 | cytoplasm | - | YALI0A05379g | -
usage_prot_Q6CHU1 | prot_pool → prot_Q6CHU1 | cytoplasm | - | YALI0A04983g | -
usage_prot_Q6CHV1 | prot_pool → prot_Q6CHV1 | cytoplasm | - | YALI0A04675g | -
usage_prot_Q6CHZ3 | prot_pool → prot_Q6CHZ3 | cytoplasm | - | YALI0A03135g | -
4-aminobutyrate transport | 0.912641 prot_Q6CHZ3 [cytoplasm] + gamma-aminobutyrate [extracellular] + H+ [extracellular] → gamma-aminobutyrate [cytoplasm] + H+ [cytoplasm] | several | - | YALI0A03135g | -
5-aminolevulinate transport | 1.71488 prot_Q6CHZ3 [cytoplasm] + 5-aminolevulinate [extracellular] + H+ [extracellular] → 5-aminolevulinate [cytoplasm] + H+ [cytoplasm] | several | - | YALI0A03135g | -
usage_prot_Q6CI02 | prot_pool → prot_Q6CI02 | cytoplasm | - | YALI0A02915g | -
usage_prot_Q6CI15 | prot_pool → prot_Q6CI15 | cytoplasm | - | YALI0A02541g | -
usage_prot_Q6CI19 | prot_pool → prot_Q6CI19 | cytoplasm | - | YALI0A02453g | -
usage_prot_Q6CI26 | prot_pool → prot_Q6CI26 | cytoplasm | - | YALI0A02310g | -
usage_prot_Q6CI67 | prot_pool → prot_Q6CI67 | cytoplasm | - | YALI0A01133g | -
usage_prot_Q6CI68 | prot_pool → prot_Q6CI68 | cytoplasm | - | YALI0A01111g | -
usage_prot_Q6CIA2 | prot_pool → prot_Q6CIA2 | cytoplasm | - | YALI0A00264g | -
usage_prot_Q6L8K7 | prot_pool → prot_Q6L8K7 | cytoplasm | - | YALI0E11099g | -
usage_prot_Q99145 | prot_pool → prot_Q99145 | cytoplasm | - | YALI0C05170g | -
usage_prot_Q99148 | prot_pool → prot_Q99148 | cytoplasm | - | YALI0F21010g | -
usage_prot_Q9UVF4 | prot_pool → prot_Q9UVF4 | cytoplasm | - | YALI0B02948g | -
usage_prot_Q9Y753 | prot_pool → prot_Q9Y753 | cytoplasm | - | YALI0A10076g | -
usage_prot_W0TYM5 | prot_pool → prot_W0TYM5 | cytoplasm | - | YALI0E11355g | -
usage_prot_W0TYP2 | prot_pool → prot_W0TYP2 | cytoplasm | - | YALI0B11154g | -
usage_prot_standard | prot_pool → prot_standard | cytoplasm | - | std | -
bicarbonate formation | 0.800975 prot_standard [cytoplasm] + carbon dioxide [mitochondrion] + H2O [mitochondrion] → bicarbonate [mitochondrion] + H+ [mitochondrion] | several | - | - | -
bicarbonate formation (reversible) | 0.800975 prot_standard [cytoplasm] + bicarbonate [mitochondrion] + H+ [mitochondrion] → carbon dioxide [mitochondrion] + H2O [mitochondrion] | several | - | - | -
bicarbonate formation | 0.00800975 prot_standard [cytoplasm] + carbon dioxide [nucleus] + H2O [nucleus] → bicarbonate [nucleus] + H+ [nucleus] | several | - | - | -
bicarbonate formation (reversible) | 0.800975 prot_standard [cytoplasm] + bicarbonate [nucleus] + H+ [nucleus] → carbon dioxide [nucleus] + H2O [nucleus] | several | - | - | -
bicarbonate transport (reversible) | bicarbonate [nucleus] → bicarbonate [cytoplasm] | several | - | - | -
bicarbonate formation (reversible) | 0.800975 prot_standard + bicarbonate + H+ → carbon dioxide + H2O | cytoplasm | - | - | -
bicarbonate transport | bicarbonate [cytoplasm] → bicarbonate [nucleus] | several | - | - | -
bicarbonate formation | 0.800975 prot_standard + carbon dioxide + H2O → bicarbonate + H+ | cytoplasm | - | - | -
bicarbonate formation | 0.800975 prot_standard [cytoplasm] + carbon dioxide [extracellular] + H2O [extracellular] → bicarbonate [extracellular] + H+ [extracellular] | several | - | - | -
bicarbonate formation (reversible) | 0.800975 prot_standard [cytoplasm] + bicarbonate [extracellular] + H+ [extracellular] → carbon dioxide [extracellular] + H2O [extracellular] | several | - | - | -
L-glutamate 5-semialdehyde dehydratase | 0.800975 prot_standard + L-glutamic 5-semialdehyde → 1-pyrroline-5-carboxylate + H+ + H2O | cytoplasm | - | - | -
L-glutamate 5-semialdehyde dehydratase (reversible) | 0.800975 prot_standard + 1-pyrroline-5-carboxylate + H+ + H2O → L-glutamic 5-semialdehyde | cytoplasm | - | - | -
lysoPC acyltransferase, mitochondrial membrane | 1-acylglycerophosphocholine [mitochondrial membrane] + acyl-CoA [mitochondrial membrane] + 0.800975 prot_standard [cytoplasm] → phosphatidylcholine [mitochondrial membrane] + coenzyme A [mitochondrial membrane] | several | - | - | -
PA kinase, vacuolar membrane | phosphatidate [vacuolar membrane] + 0.800975 prot_standard [cytoplasm] + ATP [vacuolar membrane] → 1,2-diacylglycerol 3-diphosphate [vacuolar membrane] + ADP [vacuolar membrane] | several | - | - | -
PA kinase, vacuolar membrane (reversible) | 1,2-diacylglycerol 3-diphosphate [vacuolar membrane] + 0.800975 prot_standard [cytoplasm] + ADP [vacuolar membrane] → phosphatidate [vacuolar membrane] + ATP [vacuolar membrane] | several | - | - | -
(R)-mevalonate transport | (R)-mevalonate [extracellular] → (R)-mevalonate [cytoplasm] | several | - | - | 15215118
(R)-mevalonate transport (reversible) | (R)-mevalonate [cytoplasm] → (R)-mevalonate [extracellular] | several | - | - | 15215118
3-hexaprenyl-4,5-dihydroxybenzoate transport | 3-hexaprenyl-4,5-dihydroxybenzoic acid [cytoplasm] → 3-hexaprenyl-4,5-dihydroxybenzoic acid [mitochondrion] | several | - | - | 11583838
3-hexaprenyl-4,5-dihydroxybenzoate transport (reversible) | 3-hexaprenyl-4,5-dihydroxybenzoic acid [mitochondrion] → 3-hexaprenyl-4,5-dihydroxybenzoic acid [cytoplasm] | several | - | - | 11583838
5-formyltetrahydrofolic acid transport | 5-formyltetrahydrofolic acid [extracellular] → 5-formyltetrahydrofolic acid [cytoplasm] | several | - | - | 8573145
5-formyltetrahydrofolic acid transport (reversible) | 5-formyltetrahydrofolic acid [cytoplasm] → 5-formyltetrahydrofolic acid [extracellular] | several | - | - | 8573145
ethanolamine transport | ethanolamine [extracellular] → ethanolamine [cytoplasm] | several | - | - | 15201274
ethanolamine transport (reversible) | ethanolamine [cytoplasm] → ethanolamine [extracellular] | several | - | - | 15201274
folic acid transport | folate [extracellular] → folate [cytoplasm] | several | - | - | 15215118
folic acid transport (reversible) | folate [cytoplasm] → folate [extracellular] | several | - | - | 15215118
isopentenyl diphosphate transport | isopentenyl diphosphate [cytoplasm] → isopentenyl diphosphate [mitochondrion] | several | - | - | 11583838
isopentenyl diphosphate transport (reversible) | isopentenyl diphosphate [mitochondrion] → isopentenyl diphosphate [cytoplasm] | several | - | - | 11583838
octadecanoate (n-C18:0) transport | stearate [cytoplasm] → stearate [peroxisome] | several | - | - | 8993619
octadecanoate (n-C18:0) transport (reversible) | stearate [peroxisome] → stearate [cytoplasm] | several | - | - | 8993619
octadecanoate (n-C18:0) transport (reversible) | stearate [cytoplasm] → stearate [extracellular] | several | - | - | -
octadecanoate (n-C18:0) transport | stearate [extracellular] → stearate [cytoplasm] | several | - | - | -
stearate transport, cytoplasm-ER membrane | stearate [cytoplasm] → stearate [endoplasmic reticulum membrane] | several | - | - | -
stearate transport, cytoplasm-ER membrane (reversible) | stearate [endoplasmic reticulum membrane] → stearate [cytoplasm] | several | - | - | -
octadecanoate (n-C18:0) transport, cytoplasm-lipid particle | stearate [cytoplasm] → stearate [lipid particle] | several | - | - | -
octadecanoate (n-C18:0) transport, cytoplasm-lipid particle (reversible) | stearate [lipid particle] → stearate [cytoplasm] | several | - | - | -
stearate transport, cell envelope-cytoplasm (reversible) | stearate [cytoplasm] → stearate [cell envelope] | several | - | - | -
stearate transport, cell envelope-cytoplasm | stearate [cell envelope] → stearate [cytoplasm] | several | - | - | -
stearate transport, mitochondrial membrane-cytoplasm (reversible) | stearate [cytoplasm] → stearate [mitochondrial membrane] | several | - | - | -
stearate transport, mitochondrial membrane-cytoplasm | stearate [mitochondrial membrane] → stearate [cytoplasm] | several | - | - | -
pentaprenyl diphosphate transport | pentaprenyl diphosphate [cytoplasm] → pentaprenyl diphosphate [mitochondrion] | several | - | - | 11583838
pentaprenyl diphosphate transport (reversible) | pentaprenyl diphosphate [mitochondrion] → pentaprenyl diphosphate [cytoplasm] | several | - | - | 11583838
taurine transport | taurine [cytoplasm] → taurine [extracellular] | several | - | - | 8293962
taurine transport (reversible) | taurine [extracellular] → taurine [cytoplasm] | several | - | - | 8293962
(1-3)-beta-D-glucan transport | (1-3)-beta-D-glucan [cell envelope] → (1-3)-beta-D-glucan [cytoplasm] | several | - | - | -
(1-3)-beta-D-glucan transport (reversible) | (1-3)-beta-D-glucan [cytoplasm] → (1-3)-beta-D-glucan [cell envelope] | several | - | - | -
1D-myo-inositol 1-phosphate transport | 1D-myo-inositol 1-phosphate [endoplasmic reticulum] → 1D-myo-inositol 1-phosphate [cytoplasm] | several | - | - | -
1D-myo-inositol 1-phosphate transport (reversible) | 1D-myo-inositol 1-phosphate [cytoplasm] → 1D-myo-inositol 1-phosphate [endoplasmic reticulum] | several | - | - | -
2-dehydro-3-deoxy-D-arabino-heptonate7-phohsphate transport | 7-phospho-2-dehydro-3-deoxy-D-arabino-heptonic acid [cytoplasm] → 7-phospho-2-dehydro-3-deoxy-D-arabino-heptonic acid [mitochondrion] | several | - | - | -
2-dehydro-3-deoxy-D-arabino-heptonate7-phohsphate transport (reversible) | 7-phospho-2-dehydro-3-deoxy-D-arabino-heptonic acid [mitochondrion] → 7-phospho-2-dehydro-3-deoxy-D-arabino-heptonic acid [cytoplasm] | several | - | - | -
2-dehydropantoate transport | 2-dehydropantoate [cytoplasm] → 2-dehydropantoate [mitochondrion] | several | - | - | -
2-dehydropantoate transport (reversible) | 2-dehydropantoate [mitochondrion] → 2-dehydropantoate [cytoplasm] | several | - | - | -
2-isopropylmalate transport | 2-isopropylmalate [cytoplasm] → 2-isopropylmalate [extracellular] | several | - | - | -
2-isopropylmalate transport (reversible) | 2-isopropylmalate [extracellular] → 2-isopropylmalate [cytoplasm] | several | - | - | -
2-isopropylmalate transport | 2-isopropylmalate [cytoplasm] → 2-isopropylmalate [mitochondrion] | several | - | - | -
2-isopropylmalate transport (reversible) | 2-isopropylmalate [mitochondrion] → 2-isopropylmalate [cytoplasm] | several | - | - | -
2-methyl-1-butanol transport | 2-methylbutanol [cytoplasm] → 2-methylbutanol [extracellular] | several | - | - | -
2-methyl-1-butanol transport (reversible) | 2-methylbutanol [extracellular] → 2-methylbutanol [cytoplasm] | several | - | - | -
2-methyl-1-butanol transport | 2-methylbutanol [cytoplasm] → 2-methylbutanol [mitochondrion] | several | - | - | -
2-methyl-1-butanol transport (reversible) | 2-methylbutanol [mitochondrion] → 2-methylbutanol [cytoplasm] | several | - | - | -
2-methylbutanal transport | 2-methylbutanal [cytoplasm] → 2-methylbutanal [extracellular] | several | - | - | -
2-methylbutanal transport (reversible) | 2-methylbutanal [extracellular] → 2-methylbutanal [cytoplasm] | several | - | - | -
2-methylbutanal transport | 2-methylbutanal [cytoplasm] → 2-methylbutanal [mitochondrion] | several | - | - | -
2-methylbutanal transport (reversible) | 2-methylbutanal [mitochondrion] → 2-methylbutanal [cytoplasm] | several | - | - | -
2-methylpropanal transport | isobutyraldehyde [cytoplasm] → isobutyraldehyde [extracellular] | several | - | - | -
2-methylpropanal transport (reversible) | isobutyraldehyde [extracellular] → isobutyraldehyde [cytoplasm] | several | - | - | -
2-methylpropanal transport | isobutyraldehyde [cytoplasm] → isobutyraldehyde [mitochondrion] | several | - | - | -
2-methylpropanal transport (reversible) | isobutyraldehyde [mitochondrion] → isobutyraldehyde [cytoplasm] | several | - | - | -
2-oxobutanoate transporter | 2-oxobutanoate [cytoplasm] → 2-oxobutanoate [mitochondrion] | several | - | - | -
2-oxobutanoate transporter (reversible) | 2-oxobutanoate [mitochondrion] → 2-oxobutanoate [cytoplasm] | several | - | - | -
2-phenylethanol transport | 2-phenylethanol [extracellular] → 2-phenylethanol [cytoplasm] | several | - | - | -
2-phenylethanol transport (reversible) | 2-phenylethanol [cytoplasm] → 2-phenylethanol [extracellular] | several | - | - | -
2-phenylethanol transport (reversible) | 2-phenylethanol [cytoplasm] → 2-phenylethanol [mitochondrion] | several | - | - | -
2-phenylethanol transport | 2-phenylethanol [mitochondrion] → 2-phenylethanol [cytoplasm] | several | - | - | -
3-carboxy-4-methyl-2-oxopentanoate transport | (2S)-2-isopropyl-3-oxosuccinate [cytoplasm] → (2S)-2-isopropyl-3-oxosuccinate [mitochondrion] | several | - | - | -
3-carboxy-4-methyl-2-oxopentanoate transport (reversible) | (2S)-2-isopropyl-3-oxosuccinate [mitochondrion] → (2S)-2-isopropyl-3-oxosuccinate [cytoplasm] | several | - | - | -
3-methyl-2-oxopentanoate transport | (S)-3-methyl-2-oxopentanoate [cytoplasm] → (S)-3-methyl-2-oxopentanoate [mitochondrion] | several | - | - | -
3-methyl-2-oxopentanoate transport (reversible) | (S)-3-methyl-2-oxopentanoate [mitochondrion] → (S)-3-methyl-2-oxopentanoate [cytoplasm] | several | - | - | -
3-methylbutanal transport | 3-methylbutanal [cytoplasm] → 3-methylbutanal [extracellular] | several | - | - | -
3-methylbutanal transport (reversible) | 3-methylbutanal [extracellular] → 3-methylbutanal [cytoplasm] | several | - | - | -
3-methylbutanal transport | 3-methylbutanal [cytoplasm] → 3-methylbutanal [mitochondrion] | several | - | - | -
3-methylbutanal transport (reversible) | 3-methylbutanal [mitochondrion] → 3-methylbutanal [cytoplasm] | several | - | - | -
3-octaprenyl-4-hydroxybenzoate transport | 3-hexaprenyl-4-hydroxybenzoic acid [cytoplasm] → 3-hexaprenyl-4-hydroxybenzoic acid [mitochondrion] | several | - | - | -
3-octaprenyl-4-hydroxybenzoate transport (reversible) | 3-hexaprenyl-4-hydroxybenzoic acid [mitochondrion] → 3-hexaprenyl-4-hydroxybenzoic acid [cytoplasm] | several | - | - | -
4-hydroxy-2-oxoglutarate transport | 4-hydroxy-2-oxoglutarate [cytoplasm] → 4-hydroxy-2-oxoglutarate [mitochondrion] | several | - | - | -
4-hydroxy-2-oxoglutarate transport (reversible) | 4-hydroxy-2-oxoglutarate [mitochondrion] → 4-hydroxy-2-oxoglutarate [cytoplasm] | several | - | - | -
4-hydroxy-2-oxoglutarate transport | 4-hydroxy-2-oxoglutarate [cytoplasm] → 4-hydroxy-2-oxoglutarate [peroxisome] | several | - | - | -
4-hydroxy-2-oxoglutarate transport (reversible) | 4-hydroxy-2-oxoglutarate [peroxisome] → 4-hydroxy-2-oxoglutarate [cytoplasm] | several | - | - | -
4-hydroxybenzoate transport | 4-hydroxybenzoate [cytoplasm] → 4-hydroxybenzoate [mitochondrion] | several | - | - | -
4-hydroxybenzoate transport (reversible) | 4-hydroxybenzoate [mitochondrion] → 4-hydroxybenzoate [cytoplasm] | several | - | - | -
7,8-diaminononanoate transport | 7,8-diaminononanoate [extracellular] → 7,8-diaminononanoate [cytoplasm] | several | - | - | -
7,8-diaminononanoate transport (reversible) | 7,8-diaminononanoate [cytoplasm] → 7,8-diaminononanoate [extracellular] | several | - | - | -
acetaldehyde transport | acetaldehyde [mitochondrion] → acetaldehyde [cytoplasm] | several | - | - | -
acetaldehyde transport (reversible) | acetaldehyde [cytoplasm] → acetaldehyde [mitochondrion] | several | - | - | -
acetaldehyde transport (reversible) | acetaldehyde [cytoplasm] → acetaldehyde [extracellular] | several | - | - | -
acetaldehyde transport | acetaldehyde [extracellular] → acetaldehyde [cytoplasm] | several | - | - | -
acetyl-CoA transport | acetyl-CoA [cytoplasm] → acetyl-CoA [nucleus] | several | - | - | -
acetyl-CoA transport (reversible) | acetyl-CoA [nucleus] → acetyl-CoA [cytoplasm] | several | - | - | -
ceramide transport | ceramide-1 (C24) [Golgi] → ceramide-1 (C24) [endoplasmic reticulum] | several | - | - | -
ceramide transport (reversible) | ceramide-1 (C24) [endoplasmic reticulum] → ceramide-1 (C24) [Golgi] | several | - | - | -
ceramide transport | ceramide-2 (C24) [Golgi] → ceramide-2 (C24) [endoplasmic reticulum] | several | - | - | -
ceramide transport (reversible) | ceramide-2 (C24) [endoplasmic reticulum] → ceramide-2 (C24) [Golgi] | several | - | - | -
ceramide transport | ceramide-1 (C26) [Golgi] → ceramide-1 (C26) [endoplasmic reticulum] | several | - | - | -
ceramide transport (reversible) | ceramide-1 (C26) [endoplasmic reticulum] → ceramide-1 (C26) [Golgi] | several | - | - | -
ceramide transport | ceramide-2 (C26) [Golgi] → ceramide-2 (C26) [endoplasmic reticulum] | several | - | - | -
ceramide transport (reversible) | ceramide-2 (C26) [endoplasmic reticulum] → ceramide-2 (C26) [Golgi] | several | - | - | -
D-arabinose transport | D-arabinose [extracellular] → D-arabinose [cytoplasm] | several | - | - | -
D-arabinose transport (reversible) | D-arabinose [cytoplasm] → D-arabinose [extracellular] | several | - | - | -
D-erythrose 4-phosphate transport | D-erythrose 4-phosphate [cytoplasm] → D-erythrose 4-phosphate [mitochondrion] | several | - | - | -
D-erythrose 4-phosphate transport (reversible) | D-erythrose 4-phosphate [mitochondrion] → D-erythrose 4-phosphate [cytoplasm] | several | - | - | -
D-sorbitol transport | D-glucitol [extracellular] → D-glucitol [cytoplasm] | several | - | - | -
D-sorbitol transport (reversible) | D-glucitol [cytoplasm] → D-glucitol [extracellular] | several | - | - | -
D-xylose transport | D-xylose [extracellular] → D-xylose [cytoplasm] | several | - | - | -
D-xylose transport (reversible) | D-xylose [cytoplasm] → D-xylose [extracellular] | several | - | - | -
deamino-NAD+ diffusion | deamido-NAD(+) [cytoplasm] → deamido-NAD(+) [nucleus] | several | - | - | -
deamino-NAD+ diffusion (reversible) | deamido-NAD(+) [nucleus] → deamido-NAD(+) [cytoplasm] | several | - | - | -
dGDP transport | dGDP [cytoplasm] → dGDP [nucleus] | several | - | - | -
dGDP transport (reversible) | dGDP [nucleus] → dGDP [cytoplasm] | several | - | - | -
dihydrofolate transport | dihydrofolic acid [cytoplasm] → dihydrofolic acid [mitochondrion] | several | - | - | -
dihydrofolate transport (reversible) | dihydrofolic acid [mitochondrion] → dihydrofolic acid [cytoplasm] | several | - | - | -
dihydropteroate transport | 7,8-dihydropteroate [cytoplasm] → 7,8-dihydropteroate [mitochondrion] | several | - | - | -
dihydropteroate transport (reversible) | 7,8-dihydropteroate [mitochondrion] → 7,8-dihydropteroate [cytoplasm] | several | - | - | -
dihydroxyacetone phosphate transport | dihydroxyacetone phosphate [mitochondrion] → dihydroxyacetone phosphate [cytoplasm] | several | - | - | 22672422
dihydroxyacetone phosphate transport (reversible) | dihydroxyacetone phosphate [cytoplasm] → dihydroxyacetone phosphate [mitochondrion] | several | - | - | 22672422
dihydroxyacetone phosphate transport, cytoplasm-ER membrane | dihydroxyacetone phosphate [cytoplasm] → dihydroxyacetone phosphate [endoplasmic reticulum membrane] | several | - | - | -
dihydroxyacetone phosphate transport, cytoplasm-ER membrane (reversible) | dihydroxyacetone phosphate [endoplasmic reticulum membrane] → dihydroxyacetone phosphate [cytoplasm] | several | - | - | -
dihydroxyacetone phosphate transport, cytoplasm-lipid particle | dihydroxyacetone phosphate [cytoplasm] → dihydroxyacetone phosphate [lipid particle] | several | - | - | -
dihydroxyacetone phosphate transport, cytoplasm-lipid particle (reversible) | dihydroxyacetone phosphate [lipid particle] → dihydroxyacetone phosphate [cytoplasm] | several | - | - | -
dolichol phosphate transport | dolichyl phosphate [cytoplasm] → dolichyl phosphate [endoplasmic reticulum] | several | - | - | -
dolichol phosphate transport (reversible) | dolichyl phosphate [endoplasmic reticulum] → dolichyl phosphate [cytoplasm] | several | - | - | -
dUDP diffusion | dUDP [cytoplasm] → dUDP [nucleus] | several | - | - | -
dUDP diffusion (reversible) | dUDP [nucleus] → dUDP [cytoplasm] | several | - | - | -
dUMP transport | dUMP [cytoplasm] → dUMP [nucleus] | several | - | - | -
dUMP transport (reversible) | dUMP [nucleus] → dUMP [cytoplasm] | several | - | - | -
ergosta-5,6,22,24,(28)-tetraen-3beta-ol transport | ergosta-5,7,22,24(28)-tetraen-3beta-ol [cytoplasm] → ergosta-5,7,22,24(28)-tetraen-3beta-ol [endoplasmic reticulum] | several | - | - | -
ergosta-5,6,22,24,(28)-tetraen-3beta-ol transport (reversible) | ergosta-5,7,22,24(28)-tetraen-3beta-ol [endoplasmic reticulum] → ergosta-5,7,22,24(28)-tetraen-3beta-ol [cytoplasm] | several | - | - | -
ergosta-5,7,22,24(28)-tetraen-3beta-ol transport (reversible) | ergosta-5,7,22,24(28)-tetraen-3beta-ol [cytoplasm] → ergosta-5,7,22,24(28)-tetraen-3beta-ol [extracellular] | several | - | - | -
ergosta-5,7,22,24(28)-tetraen-3beta-ol transport | ergosta-5,7,22,24(28)-tetraen-3beta-ol [extracellular] → ergosta-5,7,22,24(28)-tetraen-3beta-ol [cytoplasm] | several | - | - | -
farnesyl diphosphate transport | farnesyl diphosphate [cytoplasm] → farnesyl diphosphate [mitochondrion] | several | - | - | -
farnesyl diphosphate transport (reversible) | farnesyl diphosphate [mitochondrion] → farnesyl diphosphate [cytoplasm] | several | - | - | -
fatty acid transport | decanoate [cytoplasm] → decanoate [peroxisome] | several | - | - | -
fatty acid transport (reversible) | decanoate [peroxisome] → decanoate [cytoplasm] | several | - | - | -
decanoate (n-C10:0) transport (reversible) | decanoate [cytoplasm] → decanoate [extracellular] | several | - | - | -
decanoate (n-C10:0) transport | decanoate [extracellular] → decanoate [cytoplasm] | several | - | - | -
fatty acid transport | laurate [cytoplasm] → laurate [peroxisome] | several | - | - | -
fatty acid transport (reversible) | laurate [peroxisome] → laurate [cytoplasm] | several | - | - | -
laurate (n-C12:0) transport (reversible) | laurate [cytoplasm] → laurate [extracellular] | several | - | - | -
laurate (n-C12:0) transport | laurate [extracellular] → laurate [cytoplasm] | several | - | - | -
laurate transport, cytoplasm-ER membrane | laurate [cytoplasm] → laurate [endoplasmic reticulum membrane] | several | - | - | -
laurate transport, cytoplasm-ER membrane (reversible) | laurate [endoplasmic reticulum membrane] → laurate [cytoplasm] | several | - | - | -
laurate transport, ER membrane-lipid particle | laurate [endoplasmic reticulum membrane] → laurate [lipid particle] | several | - | - | -
laurate transport, ER membrane-lipid particle (reversible) | laurate [lipid particle] → laurate [endoplasmic reticulum membrane] | several | - | - | -
fatty acid transport | myristate [cytoplasm] → myristate [peroxisome] | several | - | - | -
fatty acid transport (reversible) | myristate [peroxisome] → myristate [cytoplasm] | several | - | - | -
myristate (n-C14:0) transport (reversible) | myristate [cytoplasm] → myristate [extracellular] | several | - | - | -
myristate (n-C14:0) transport | myristate [extracellular] → myristate [cytoplasm] | several | - | - | -
myristate transport, cytoplasm-ER membrane | myristate [cytoplasm] → myristate [endoplasmic reticulum membrane] | several | - | - | -
myristate transport, cytoplasm-ER membrane (reversible) | myristate [endoplasmic reticulum membrane] → myristate [cytoplasm] | several | - | - | -
myristate transport, ER membrane-lipid particle | myristate [endoplasmic reticulum membrane] → myristate [lipid particle] | several | - | - | -
myristate transport, ER membrane-lipid particle (reversible) | myristate [lipid particle] → myristate [endoplasmic reticulum membrane] | several | - | - | -
fatty acid transport | palmitate [cytoplasm] → palmitate [peroxisome] | several | - | - | -